Alanine, aspartate and glutamate metabolism in Thermococcus gammatolerans (strain DSM 15229 / JCM 11827 / EJ3)
Subsystem of Path2Models BMID000000141795, a genome-scale metabolic model of Thermococcus gammatolerans (strain DSM 15229 / JCM 11827 / EJ3). It holds 24 reactions and 55 genes.
The model assigns no subsystems; reactions are grouped by the KEGG pathway of their KEGG reaction, so a group may be only a fragment of its pathway. Arrows are two-way because the pipeline did not curate directions.

- H2O + L-glutamine zwitterion + 5-phosphoribosyl diphosphate ⇌ diphosphate(3-) + 5-phosphonato-D-ribosylaminium(1-) + L-glutamate in the intracellular. 5-phosphoribosylamine:diphosphate phospho-alpha-D-ribosyltransferase (glutamate-amidating) (EC 2.4.2.14), encoded by purF [TGAM_0634] or MetaCyc_GHFT_649_MONOMER.
- H2O + 2 ATP + L-glutamine zwitterion + bicarbonate ⇌ 2 H(+) + carbamoyl phosphate(2-) + 2 ADP + L-glutamate + phosphate in the intracellular. hydrogen-carbonate:L-glutamine amido-ligase (ADP-forming, carbamate-phosphorylating) (EC 6.3.5.5), encoded by TGAM_RS10940 [TGAM_2156] or MetaCyc_GHFT_1178_MONOMER.
- H(+) + N-carbamoyl-L-aspartate(2-) + phosphate ⇌ carbamoyl phosphate(2-) + L-aspartate(1-) in the intracellular. carbamoyl-phosphate:L-aspartate carbamoyltransferase (EC 2.1.3.2), encoded by pyrB [TGAM_2088] or pyrI [TGAM_2089] or MetaCyc_GHFT_2142_MONOMER or MetaCyc_GHFT_2141_MONOMER.
- H(+) + IMP(2-) + L-aspartate(1-) + GTP ⇌ 2 H(+) + GDP(2-) + N(6)-(1,2-dicarboxylatoethyl)-AMP(4-) + phosphate in the intracellular. IMP:L-aspartate ligase (GDP-forming) (EC 6.3.4.4), encoded by TGAM_RS04855 [TGAM_0952] or MetaCyc_GHFT_974_MONOMER.
- AMP + fumarate(2-) ⇌ N(6)-(1,2-dicarboxylatoethyl)-AMP(4-) in the intracellular. N6-(1,2-dicarboxyethyl)AMP AMP-lyase (fumarate-forming) (EC 4.3.2.2), encoded by purB [TGAM_1551] or MetaCyc_GHFT_1580_MONOMER.
- H2O + ATP + L-glutamine zwitterion + L-aspartate(1-) ⇌ H(+) + diphosphate(3-) + AMP + L-asparagine zwitterion + L-glutamate in the intracellular. L-aspartate:L-glutamine amido-ligase (AMP-forming) (EC 6.3.5.4), encoded by asnB [TGAM_0001] or asnB [TGAM_1938] or TGAM_RS10870 [TGAM_2143] or TGAM_RS07300 [TGAM_1442] or TGAM_RS00355 [TGAM_0070] or gltA [TGAM_0401] or gltA [TGAM_0896] or TGAM_RS05185 [TGAM_1019] or MetaCyc_GHFT_1_MONOMER or MetaCyc_GHFT_1981_MONOMER.
- NH4(+) + L-aspartate(1-) ⇌ L-asparagine zwitterion + H2O in the intracellular. L-Asparagine amidohydrolase (EC 3.5.1.1, 3.5.1.38, 3.5.5.4), encoded by TGAM_RS07300 [TGAM_1442] or asnB [TGAM_0001] or asnB [TGAM_1938] or TGAM_RS10870 [TGAM_2143] or MetaCyc_GHFT_1441_MONOMER.
- H(+) + diphosphate(3-) + AMP + L-asparagine zwitterion ⇌ NH4(+) + ATP + L-aspartate(1-) in the intracellular. L-aspartate:ammonia ligase (AMP-forming) (EC 6.3.1.1, 6.3.5.4), encoded by asnB [TGAM_0001] or TGAM_RS07300 [TGAM_1442] or asnB [TGAM_1938] or TGAM_RS10870 [TGAM_2143] or MetaCyc_GHFT_2065_MONOMER or MetaCyc_GHFT_1_MONOMER or MetaCyc_GHFT_1981_MONOMER.
- D-aspartate(1-) ⇌ L-aspartate(1-) in the intracellular. aspartate racemase (EC 5.1.1.13), encoded by cuyB [TGAM_1341] or TGAM_RS06860 [TGAM_1356] or MetaCyc_GHFT_1368_MONOMER or MetaCyc_GHFT_1383_MONOMER.
- H2O + dioxygen + L-aspartate(1-) ⇌ NH4(+) + hydrogen peroxide + oxaloacetate in the intracellular. L-Aspartic acid:oxygen oxidoreductase (deaminating) (EC 1.4.3.15, 1.4.3.16, 1.4.3.2), encoded by TGAM_RS03155 [TGAM_0620].
- H2O + NAD(+) + L-glutamate ⇌ H(+) + NADH(2-) + NH4(+) + 2-oxoglutarate in the intracellular. L-glutamate:NAD+ oxidoreductase (deaminating) (EC 1.4.1.2, 1.4.1.3, 1.4.1.4), encoded by TGAM_1822 or TGAM_1823 or TGAM_RS00355 [TGAM_0070] or gltA [TGAM_0401] or gltA [TGAM_0896] or TGAM_RS05185 [TGAM_1019] or TGAM_RS08050 [TGAM_1590] or TGAM_RS09305 [TGAM_1838].
- oxaloacetate + L-glutamate ⇌ 2-oxoglutarate + L-aspartate(1-) in the intracellular. L-Aspartate:2-oxoglutarate aminotransferase (EC 2.6.1.1), encoded by TGAM_RS08050 [TGAM_1590] or TGAM_RS09305 [TGAM_1838] or MetaCyc_GHFT_1358_MONOMER or MetaCyc_GHFT_1619_MONOMER or MetaCyc_GHFT_1876_MONOMER.
- H(+) + 2-oxoglutarate + L-glutamine zwitterion + NADPH ⇌ NADP(+) + 2 L-glutamate in the intracellular. L-Glutamate:NADP+ oxidoreductase (transaminating) (EC 1.4.1.13), encoded by TGAM_RS00355 [TGAM_0070] or gltA [TGAM_0401] or gltA [TGAM_0896] or TGAM_RS05185 [TGAM_1019] or TGAM_RS08050 [TGAM_1590] or TGAM_1822 or TGAM_1823 or TGAM_RS09305 [TGAM_1838] or asnB [TGAM_0001] or asnB [TGAM_1938] or TGAM_RS10870 [TGAM_2143] or MetaCyc_GHFT_70_MONOMER or MetaCyc_GHFT_410_MONOMER or MetaCyc_GHFT_846_MONOMER or MetaCyc_GHFT_917_MONOMER or MetaCyc_GHFT_1042_MONOMER.
- H(+) + NADH(2-) + 2-oxoglutarate + L-glutamine zwitterion ⇌ NAD(+) + 2 L-glutamate in the intracellular. L-glutamate:NAD+ oxidoreductase (transaminating) (EC 1.4.1.14), encoded by TGAM_RS00355 [TGAM_0070] or gltA [TGAM_0401] or gltA [TGAM_0896] or TGAM_RS05185 [TGAM_1019] or TGAM_RS08050 [TGAM_1590] or TGAM_1822 or TGAM_1823 or TGAM_RS09305 [TGAM_1838] or asnB [TGAM_0001] or asnB [TGAM_1938] or TGAM_RS10870 [TGAM_2143].
- H2O + NADP(+) + L-glutamate ⇌ H(+) + NH4(+) + 2-oxoglutarate + NADPH in the intracellular. L-Glutamate:NADP+ oxidoreductase (deaminating) (EC 1.4.1.13, 1.4.1.2, 1.4.1.3, 1.4.1.4), encoded by TGAM_1822 or TGAM_1823 or TGAM_RS00355 [TGAM_0070] or gltA [TGAM_0401] or gltA [TGAM_0896] or TGAM_RS05185 [TGAM_1019] or TGAM_RS08050 [TGAM_1590] or TGAM_RS09305 [TGAM_1838] or MetaCyc_GHFT_70_MONOMER or MetaCyc_GHFT_410_MONOMER or MetaCyc_GHFT_846_MONOMER or MetaCyc_GHFT_917_MONOMER or MetaCyc_GHFT_1042_MONOMER or MetaCyc_GHFT_1858_MONOMER or MetaCyc_GHFT_1859_MONOMER.
- 4-oxobutanoate + L-glutamate ⇌ 4-aminobutanoate + 2-oxoglutarate in the intracellular. 4-aminobutanoate:2-oxoglutarate aminotransferase (EC 2.6.1.19), encoded by TGAM_RS00910 [TGAM_0179] or TGAM_RS01550 [TGAM_0307] or MetaCyc_GHFT_183_MONOMER or MetaCyc_GHFT_311_MONOMER.
- 4-oxobutanoate + L-alanine zwitterion ⇌ 4-aminobutanoate + pyruvate in the intracellular. 4-aminobutyrate transaminase (pyruvate dependent) (EC 2.6.1.-, 2.6.1.96), encoded by TGAM_RS00910 [TGAM_0179] or TGAM_RS01550 [TGAM_0307].
- pyruvate + L-glutamate ⇌ 2-oxoglutarate + L-alanine zwitterion in the intracellular. L-Alanine:2-oxoglutarate aminotransferase (EC 2.6.1.2), encoded by TGAM_RS08050 [TGAM_1590] or TGAM_RS09305 [TGAM_1838] or MetaCyc_GHFT_1101_MONOMER.
- H(+) + L-glutamine zwitterion + ADP + phosphate ⇌ NH4(+) + ATP + L-glutamate in the intracellular. L-Glutamate:ammonia ligase (ADP-forming) (EC 6.3.1.2), encoded by glnA [TGAM_0338] or MetaCyc_GHFT_343_MONOMER.
- L-glutamine zwitterion + beta-D-fructofuranose 6-phosphate(2-) ⇌ 2-ammonio-2-deoxy-D-glucopyranose 6-phosphate(1-) + L-glutamate in the intracellular. L-glutamine:D-fructose-6-phosphate isomerase (deaminating) (EC 2.6.1.16), encoded by TGAM_RS01965 [TGAM_0386] or glmS [TGAM_0936] or cobB [TGAM_1319] or MetaCyc_GHFT_395_MONOMER or MetaCyc_GHFT_958_MONOMER.
- H2O + L-glutamine zwitterion ⇌ NH4(+) + L-glutamate in the intracellular. L-Glutamine amidohydrolase (EC 1.4.1.13, 1.4.7.1, 3.5.1.2, 3.5.1.38, 4.3.3.6, 6.3.5.4, 6.3.5.5), encoded by glnA [TGAM_0338] or MetaCyc_GHFT_644_MONOMER or MetaCyc_GHFT_1_MONOMER or MetaCyc_GHFT_70_MONOMER or MetaCyc_GHFT_410_MONOMER or MetaCyc_GHFT_846_MONOMER or MetaCyc_GHFT_917_MONOMER or MetaCyc_GHFT_1042_MONOMER or MetaCyc_GHFT_1981_MONOMER.
- 3 H(+) + carbamoyl phosphate(2-) + 2 ADP + phosphate ⇌ CO(2) + NH4(+) + H2O + 2 ATP in the intracellular. Carbon-dioxide:ammonia ligase (ADP-forming,carbamate-phosphorylating) (EC 6.3.4.16), encoded by arcC [TGAM_0120].
- H(+) + diphosphate(3-) + AMP + (N(omega)-L-arginino)succinate(1-) ⇌ L-citrulline zwitterion + ATP + L-aspartate(1-) in the intracellular. L-Citrulline:L-aspartate ligase (AMP-forming) (EC 6.3.4.5), no gene assigned.
- L-argininium(1+) + fumarate(2-) ⇌ (N(omega)-L-arginino)succinate(1-) in the intracellular. 2-(Nomega-L-arginino)succinate arginine-lyase (fumarate-forming) (EC 4.3.2.1), encoded by MetaCyc_GHFT_1580_MONOMER.

Genes: purF, MetaCyc_GHFT_649_MONOMER, purB, MetaCyc_GHFT_1580_MONOMER, TGAM_RS04855, MetaCyc_GHFT_974_MONOMER, TGAM_RS10940, MetaCyc_GHFT_1178_MONOMER, pyrB, pyrI, MetaCyc_GHFT_2142_MONOMER, MetaCyc_GHFT_2141_MONOMER, asnB, TGAM_RS10870, TGAM_RS07300, TGAM_RS00355, gltA, TGAM_RS05185, MetaCyc_GHFT_1_MONOMER, MetaCyc_GHFT_1981_MONOMER, MetaCyc_GHFT_1441_MONOMER, cuyB, TGAM_RS06860, MetaCyc_GHFT_1368_MONOMER, MetaCyc_GHFT_1383_MONOMER, TGAM_RS03155, TGAM_RS08050, TGAM_RS09305, MetaCyc_GHFT_1358_MONOMER, MetaCyc_GHFT_1619_MONOMER, MetaCyc_GHFT_1876_MONOMER, TGAM_1822, TGAM_1823, MetaCyc_GHFT_70_MONOMER, MetaCyc_GHFT_410_MONOMER, MetaCyc_GHFT_846_MONOMER, MetaCyc_GHFT_917_MONOMER, MetaCyc_GHFT_1042_MONOMER, MetaCyc_GHFT_1858_MONOMER, MetaCyc_GHFT_1859_MONOMER, TGAM_RS00910, TGAM_RS01550, MetaCyc_GHFT_183_MONOMER, MetaCyc_GHFT_311_MONOMER, glnA, MetaCyc_GHFT_343_MONOMER, TGAM_RS01965, glmS, cobB, MetaCyc_GHFT_395_MONOMER, MetaCyc_GHFT_958_MONOMER, MetaCyc_GHFT_644_MONOMER, MetaCyc_GHFT_2065_MONOMER, arcC, MetaCyc_GHFT_1101_MONOMER